One subsystem of KBase model GCF_001865855.1, a genome-scale metabolic model of Nocardia seriolae: 9 reactions and 24 genes.
The model file names no subsystems; reactions are grouped by the subsystem or pathway that their identifiers have in BiGG, VMH, KEGG or MetaCyc, so a group may be only a fragment of its pathway.

reaction | equation | compartment | EC | gene rule | PMID
(R)-Glycerate:NAD+ oxidoreductase | NAD + Glycerate ⇌ NADH + H+ + Tartronate semialdehyde | cytosol | 1.1.1.60 | NS506_RS20775 and NS506_RS18455 | -
hydroxypyruvate aldose-ketose-isomerase | Hydroxypyruvate ⇌ Tartronate semialdehyde | cytosol | 5.3.1.22 | NS506_RS20770 | -
(R)-Glycerate:NADP+ oxidoreductase | NADP + Glycerate ⇌ NADPH + H+ + Tartronate semialdehyde | cytosol | 1.1.1.60 | NS506_RS20775 and NS506_RS18455 | -
isocitrate glyoxylate-lyase (succinate-forming) | Isocitrate ⇌ Succinate + Glyoxalate | cytosol | 4.1.3.1 | NS506_RS00960 | -
aldehyde dehydrogenase (glyoxylate, NAD) | H2O + NAD + Glyoxalate ⇌ NADH + 2 H+ + Oxalate | cytosol | - | NS506_RS01660 and NS506_RS02065 and NS506_RS02010 and NS506_RS05355 and NS506_RS25195 and NS506_RS05095 and NS506_RS22335 and NS506_RS22880 and NS506_RS28640 and NS506_RS11385 and NS506_RS22315 and NS506_RS10295 | -
4-hydroxy-2-oxoglutarate glyoxylate-lyase (pyruvate-forming) | 4-Hydroxy-2-oxoglutarate ⇌ Pyruvate + Glyoxalate | cytosol | 4.1.3.16, 4.1.3.42 | NS506_RS17630 | -
hydrogen-peroxide:hydrogen-peroxide oxidoreductase | 2 H2O2 → 2 H2O + O2 | cytosol | 1.11.1.21, 1.11.1.6 | NS506_RS23120 and NS506_RS04745 | -
10-Formyltetrahydrofolate amidohydrolase | H2O + 10-Formyltetrahydrofolate → Formate + H+ + Tetrahydrofolate | cytosol | 3.5.1.10 | NS506_RS00905 | -
Formate:NAD+ oxidoreductase | NAD + Formate → NADH + CO2 | cytosol | 1.17.1.9, 1.2.1.2 | NS506_RS33455 or (NS506_RS12180 and NS506_RS21640) or NS506_RS33460 | -

Genes: NS506_RS20775, NS506_RS18455, NS506_RS00960, NS506_RS20770, NS506_RS01660, NS506_RS02065, NS506_RS02010, NS506_RS05355, NS506_RS25195, NS506_RS05095, NS506_RS22335, NS506_RS22880, NS506_RS28640, NS506_RS11385, NS506_RS22315, NS506_RS10295, NS506_RS23120, NS506_RS04745, NS506_RS17630, NS506_RS00905, NS506_RS33455, NS506_RS12180, NS506_RS21640, NS506_RS33460

Subsystem: Glyoxylate and dicarboxylate metabolism